SRR9205796.asm1 (Gibbons-Lab/2021_microbiome_course_data): Fatty acid activation
Organism: an organism or community that the file does not name
7 reactions and 4 genes.
The model file names no subsystems; reactions are grouped by the subsystem or pathway that their identifiers have in BiGG, VMH, KEGG or MetaCyc, so a group may be only a fragment of its pathway.

reaction | equation | compartment | EC | gene rule | PMID
Fatty acid  CoA ligase  hexadecanoate | ATP + Coenzyme A + Hexadecanoate (n-C16:0) => AMP + Palmitoyl-CoA (n-C16:0CoA) + Diphosphate | cytosol | 6.2.1.3 | k141_122_23 or k141_122_53 or k141_67_47 or k141_96_148 | -
Fatty acid  CoA ligase  hexadecenoate | ATP + Coenzyme A + Hexadecenoate (n-C16:1) => AMP + Hexadecenoyl-CoA (n-C16:1CoA) + Diphosphate | cytosol | - | k141_122_23 or k141_122_53 or k141_67_47 or k141_96_148 | -
Fatty acid  CoA ligase  octadecanoate | ATP + Coenzyme A + Octadecanoate (n-C18:0) => AMP + Diphosphate + Stearoyl-CoA (n-C18:0CoA) | cytosol | 6.2.1.3 | k141_122_23 or k141_122_53 or k141_67_47 or k141_96_148 | -
Fatty acid  CoA ligase  octadecenoate | ATP + Coenzyme A + Octadecenoate (n-C18:1) => AMP + Octadecenoyl-CoA (n-C18:1CoA) + Diphosphate | cytosol | - | k141_122_23 or k141_122_53 or k141_67_47 or k141_96_148 | -
Fatty-acid--CoA ligase | ATP + Coenzyme A + Vaccenic acid => AMP + Diphosphate + Vaccenyl coenzyme A | cytosol | - | k141_122_23 or k141_67_47 or k141_96_148 | -
Linoleic acid:CoA ligase (AMP-forming) | ATP + Coenzyme A + Linoleic acid (all cis C18:2) n-6 => AMP + Linoleic coenzyme A + Diphosphate | cytosol | 6.2.1.3 | k141_122_23 or k141_122_53 or k141_67_47 or k141_96_148 | -
Fatty-acid--CoA ligase (octanoate) | ATP + Coenzyme A + Octanoate (n-C8:0) => AMP + Octanoyl-CoA (n-C8:0CoA) + Diphosphate | cytosol | 6.2.1.3 | k141_122_23 or k141_122_53 or k141_67_47 or k141_96_148 | -

Genes: k141_122_23, k141_122_53, k141_67_47, k141_96_148